One subsystem of pcSecKmarx_NG (edkerk/pcSecYeastSpecies), a genome-scale metabolic model of an organism or community that the file does not name: 21501 reactions and 269 genes (part 12 of 104).
The model file names no subsystems; reactions are grouped by the subsystem or pathway that their identifiers have in BiGG, VMH, KEGG or MetaCyc, so a group may be only a fragment of its pathway.

reaction | equation | compartment | EC | gene rule | PMID
KLMA_30093_ERNG_FLII_NG_Rot2p_complex ER Glycan trimming II | 2 H2O[endoplasmic reticulum] + KLMA_30093_G2M9 [endoplasmic reticulum] -> 2 D-glucose[endoplasmic reticulum] + KLMA_30093_G1M9 [endoplasmic reticulum] | several | - | - | -
KLMA_30093_ERNG_FLIII_NG_Rot2p_complex ER Glycan trimming III | 2 H2O[endoplasmic reticulum] + KLMA_30093_G1M9 [endoplasmic reticulum] -> 2 D-glucose[endoplasmic reticulum] + KLMA_30093_M9 [endoplasmic reticulum] | several | - | - | -
KLMA_30093_ERNG_FLIV_NG_Mns1p_complex ER demanosylation I | 2 H2O[endoplasmic reticulum] + KLMA_30093_M9 [endoplasmic reticulum] -> 2 D-mannose [endoplasmic reticulum] + KLMA_30093_M8 [endoplasmic reticulum] | several | - | - | -
KLMA_30093_M8_COPII_TransM_ERGL1B_sec_Sec12p_Sar1p_Sec23p_Sec24p_Bet1p_Bos1p_complex Pre budding complex forming for soluble proteins | H2O[endoplasmic reticulum] + GTP [endoplasmic reticulum] + KLMA_30093_M8 [endoplasmic reticulum] -> H+[endoplasmic reticulum] + GDP [endoplasmic reticulum] + phosphate [endoplasmic reticulum] + KLMA_30093_M8_COP_coated [endoplasmic reticulum] | several | - | - | -
KLMA_30093_M8_COPII_common_ERGLA_Sec12p_Sar1p_Sec23p_Sec24p_Erv29p COPII formation | KLMA_30093_M8_COP_coated [endoplasmic reticulum] -> KLMA 30093 M8 COP coated [cytoplasm] | several | - | - | -
KLMA_30093_M8_COPII_common_ERGLA_Ypt1p_Uso1p_bug1p_Bet3p_Bet5p_Trs20p_Trs23p_Trs31p_Trs33p COPII fusion | H2O [cytoplasm] + GTP [cytoplasm] + KLMA 30093 M8 COP coated [cytoplasm] -> H+ [cytoplasm] + phosphate [cytoplasm] + GDP [cytoplasm] + KLMA 30093 M8[Golgi] [Golgi] | several | - | - | -
KLMA 30093 M9 ERAD misfold sec Kar2p complex | 8 H2O[endoplasmic reticulum] + 8 ATP [endoplasmic reticulum] + KLMA_30093_M9 [endoplasmic reticulum] -> 8 H+[endoplasmic reticulum] + 8 phosphate [endoplasmic reticulum] + 8 ADP [endoplasmic reticulum] + KLMA_30093_M9_misf [endoplasmic reticulum] | several | - | - | -
KLMA_30093_M9_ER demanosylation_s_ERAD3A_sec_Mns1p_complex | 2 H2O[endoplasmic reticulum] + KLMA_30093_M9_misf_G1 [endoplasmic reticulum] -> 2 D-mannose [endoplasmic reticulum] + KLMA_30093_M9_misf_G2 [endoplasmic reticulum] | several | - | - | -
KLMA_30093_M9_ERNG_FL_NG_Htm1p_Pdi1P complex ER demanosylation | 2 H2O[endoplasmic reticulum] + KLMA_30093_M9_misf_G2 [endoplasmic reticulum] -> 2 D-mannose [endoplasmic reticulum] + KLMA_30093_M9_misf_G3 [endoplasmic reticulum] | several | - | - | -
KLMA 30093 M9 cycle accumulation sec acc kar2p complex | 80 H2O[endoplasmic reticulum] + 80 ATP [endoplasmic reticulum] + KLMA_30093_M9_misf2 [endoplasmic reticulum] -> 80 H+[endoplasmic reticulum] + 80 phosphate [endoplasmic reticulum] + 80 ADP [endoplasmic reticulum] + KLMA_30093_M9_misfolding_acc [endoplasmic reticulum] | several | - | - | -
KLMA_30107_GPI_removal of the unsaturated acyl chain at the sn-2 position of diacylglycerol to form lyso-GPI_Per1p | H2O[endoplasmic reticulum] + KLMA_30107_GPI_G2 [endoplasmic reticulum] -> oleate [endoplasmic reticulum] + KLMA_30107_GPI_G3 [endoplasmic reticulum] | several | - | - | -
KLMA_30107_GPI_C26 saturated acyl chain is transferred to the sn-2 position_Gup1p | hexacosanoyl-CoA [endoplasmic reticulum] + KLMA_30107_GPI_G3 [endoplasmic reticulum] -> H+[endoplasmic reticulum] + coenzyme A[endoplasmic reticulum] + KLMA_30107_GPI_G4 [endoplasmic reticulum] | several | - | - | -
KLMA_30107_GPI_the lipid moiety is further changed to ceramide consisting of PHS with a hydroxy-C26 fatty acid_Cwh43p_Gpi7p_Mcd4p_complex | ceramide-3(C26) [endoplasmic reticulum] + KLMA_30107_GPI_G4 [endoplasmic reticulum] -> 1,2-diacyl-sn-glycerol[endoplasmic reticulum] + KLMA_30107_GPI_G5 [endoplasmic reticulum] | several | - | - | -
KLMA_30107_GPI_removes a PEtN on the second mannose_Ted1p | H2O[endoplasmic reticulum] + KLMA_30107_GPI_G5 [endoplasmic reticulum] -> O-phosphoethanolamine [endoplasmic reticulum] + KLMA_30107_GPI_G6 [endoplasmic reticulum] | several | - | - | -
KLMA_30107_GPI_G6_OG_M1_M9_ER demanosylation_s_ERAD3A_sec_Mns1p_complex | 2 H2O[endoplasmic reticulum] + KLMA_30107_GPI_G6_OG_M1_M9_misf_G1 [endoplasmic reticulum] -> 2 D-mannose [endoplasmic reticulum] + KLMA_30107_GPI_G6_OG_M1_M9_misf_G2 [endoplasmic reticulum] | several | - | - | -
KLMA_30107_GPI_G6_OG_M1_M9_ERNG_FL_NG_Htm1p_Pdi1P complex ER demanosylation | 2 H2O[endoplasmic reticulum] + KLMA_30107_GPI_G6_OG_M1_M9_misf_G2 [endoplasmic reticulum] -> 2 D-mannose [endoplasmic reticulum] + KLMA_30107_GPI_G6_OG_M1_M9_misf_G3 [endoplasmic reticulum] | several | - | - | -
KLMA 30107 GPI G6 OG M1 M9 GPImisfoldII | H2O[endoplasmic reticulum] + KLMA_30107_GPI_G6_OG_M1_M9_misf_G3 [endoplasmic reticulum] -> 6-O-2-O-alpha-D-mannosyl-(1-2)-{alpha-D-mannosyl-2-O-((2-aminoethyl)phosphoryl)-(1-2)-alpha-D-mannosyl-(1-6)-2-O-((2-aminoethyl)phosphoryl)-alpha-D-mannosyl-(1-4)-alpha-D-glucosaminyl}-O-inositol-P-ceramide C (C26) [endoplasmic reticulum] + KLMA_30107_GPI_G6_OG_M1_M9_misf_G4 [endoplasmic reticulum] | several | - | - | -
KLMA_50637_GPI_GPI transfer using sugar and lipid dispatched from misfolded GPI protein_GPIR_complex | 6-O-2-O-alpha-D-mannosyl-(1-2)-{alpha-D-mannosyl-2-O-((2-aminoethyl)phosphoryl)-(1-2)-alpha-D-mannosyl-(1-6)-2-O-((2-aminoethyl)phosphoryl)-alpha-D-mannosyl-(1-4)-alpha-D-glucosaminyl}-O-inositol-P-ceramide C (C26) [endoplasmic reticulum] + KLMA_50637 [endoplasmic reticulum] -> H2O[endoplasmic reticulum] + KLMA_50637_GPI_G6 [endoplasmic reticulum] | several | - | - | -
KLMA_50637_GPI_G6_ERNG_NG_OSTC_complex ER N-glycosylation | 2 Glucose(3)Mannose(9)GlucoseNAc(2)-PP-dolichol [endoplasmic reticulum] + KLMA_50637_GPI_G6 [endoplasmic reticulum] -> 2 dolichyl phosphate[endoplasmic reticulum] + KLMA_50637_GPI_G6_G3M9 [endoplasmic reticulum] | several | - | - | -
KLMA_50637_GPI_G6_ERNG_FLI_NG_Cwh41p_complex ER Glycan trimming I | 2 H2O[endoplasmic reticulum] + KLMA_50637_GPI_G6_G3M9 [endoplasmic reticulum] -> 2 D-glucose[endoplasmic reticulum] + KLMA_50637_GPI_G6_G2M9 [endoplasmic reticulum] | several | - | - | -
KLMA_50637_GPI_G6_ERNG_FLII_NG_Rot2p_complex ER Glycan trimming II | 2 H2O[endoplasmic reticulum] + KLMA_50637_GPI_G6_G2M9 [endoplasmic reticulum] -> 2 D-glucose[endoplasmic reticulum] + KLMA_50637_GPI_G6_G1M9 [endoplasmic reticulum] | several | - | - | -
KLMA_50637_GPI_G6_ERNG_FLIII_NG_Rot2p_complex ER Glycan trimming III | 2 H2O[endoplasmic reticulum] + KLMA_50637_GPI_G6_G1M9 [endoplasmic reticulum] -> 2 D-glucose[endoplasmic reticulum] + KLMA_50637_GPI_G6_M9 [endoplasmic reticulum] | several | - | - | -
KLMA_50637_GPI_G6_ERNG_FLIV_NG_Mns1p_complex ER demanosylation I | 2 H2O[endoplasmic reticulum] + KLMA_50637_GPI_G6_M9 [endoplasmic reticulum] -> 2 D-mannose [endoplasmic reticulum] + KLMA_50637_GPI_G6_M8 [endoplasmic reticulum] | several | - | - | -
KLMA_50637_GPI_G6_M8_COPII_GPI_ERGL1C_sec_Sec12p_Sar1p_Sec23p_Sec24p_Emp24p_Erp1p_Erp2p_Erv25p_Bos1p_Bet1p_complex Pre budding complex forming for GPI-anchored proteins | H2O[endoplasmic reticulum] + GTP [endoplasmic reticulum] + KLMA_50637_GPI_G6_M8 [endoplasmic reticulum] -> H+[endoplasmic reticulum] + GDP [endoplasmic reticulum] + phosphate [endoplasmic reticulum] + KLMA_50637_GPI_G6_M8_GPI_G1_COP [endoplasmic reticulum] | several | - | - | -
KLMA_50637_GPI_G6_M8_COPII_GPI_ERGLB_Sec13p_Sec31p_Sec16p_Sed4p_Sec5p_Sec17p COPII formation | KLMA_50637_GPI_G6_M8_GPI_G1_COP [endoplasmic reticulum] -> KLMA 50637 GPI G6 M8 GPI G2 COP [cytoplasm] | several | - | - | -
KLMA_50637_GPI_G6_M8_COPII_GPI_ERGLB_Ypt1p_Uso1p_bug1p_Bet3p_Bet5p_Trs20p_Trs23p_Trs31p_Trs33p COPII fusion | H2O [cytoplasm] + GTP [cytoplasm] + KLMA 50637 GPI G6 M8 GPI G2 COP [cytoplasm] -> H+ [cytoplasm] + phosphate [cytoplasm] + GDP [cytoplasm] + KLMA 50637 GPI G6 M8[Golgi] [Golgi] | several | - | - | -
KLMA 50637 GPI G6 M9 ERAD misfold sec Kar2p complex | 14 H2O[endoplasmic reticulum] + 14 ATP [endoplasmic reticulum] + KLMA_50637_GPI_G6_M9 [endoplasmic reticulum] -> 14 H+[endoplasmic reticulum] + 14 phosphate [endoplasmic reticulum] + 14 ADP [endoplasmic reticulum] + KLMA_50637_GPI_G6_M9_misf [endoplasmic reticulum] | several | - | - | -
KLMA 30107 GPI G6 OG M1 M9 cycle accumulation sec acc kar2p complex | 130 H2O[endoplasmic reticulum] + 130 ATP [endoplasmic reticulum] + KLMA_30107_GPI_G6_OG_M1_M9_misf2 [endoplasmic reticulum] -> 130 H+[endoplasmic reticulum] + 130 phosphate [endoplasmic reticulum] + 130 ADP [endoplasmic reticulum] + KLMA_30107_GPI_G6_OG_M1_M9_misfolding_acc [endoplasmic reticulum] | several | - | - | -
KLMA_30124_GPI_removal of the unsaturated acyl chain at the sn-2 position of diacylglycerol to form lyso-GPI_Per1p | H2O[endoplasmic reticulum] + KLMA_30124_GPI_G2 [endoplasmic reticulum] -> oleate [endoplasmic reticulum] + KLMA_30124_GPI_G3 [endoplasmic reticulum] | several | - | - | -
KLMA_30124_GPI_C26 saturated acyl chain is transferred to the sn-2 position_Gup1p | hexacosanoyl-CoA [endoplasmic reticulum] + KLMA_30124_GPI_G3 [endoplasmic reticulum] -> H+[endoplasmic reticulum] + coenzyme A[endoplasmic reticulum] + KLMA_30124_GPI_G4 [endoplasmic reticulum] | several | - | - | -
KLMA_30124_GPI_the lipid moiety is further changed to ceramide consisting of PHS with a hydroxy-C26 fatty acid_Cwh43p_Gpi7p_Mcd4p_complex | ceramide-3(C26) [endoplasmic reticulum] + KLMA_30124_GPI_G4 [endoplasmic reticulum] -> 1,2-diacyl-sn-glycerol[endoplasmic reticulum] + KLMA_30124_GPI_G5 [endoplasmic reticulum] | several | - | - | -
KLMA_30124_GPI_removes a PEtN on the second mannose_Ted1p | H2O[endoplasmic reticulum] + KLMA_30124_GPI_G5 [endoplasmic reticulum] -> O-phosphoethanolamine [endoplasmic reticulum] + KLMA_30124_GPI_G6 [endoplasmic reticulum] | several | - | - | -
KLMA 30124 GPI G6 GPImisfoldII | H2O[endoplasmic reticulum] + KLMA_30124_GPI_G6_misf_G3 [endoplasmic reticulum] -> 6-O-2-O-alpha-D-mannosyl-(1-2)-{alpha-D-mannosyl-2-O-((2-aminoethyl)phosphoryl)-(1-2)-alpha-D-mannosyl-(1-6)-2-O-((2-aminoethyl)phosphoryl)-alpha-D-mannosyl-(1-4)-alpha-D-glucosaminyl}-O-inositol-P-ceramide C (C26) [endoplasmic reticulum] + KLMA_30124_GPI_G6_misf_G4 [endoplasmic reticulum] | several | - | - | -
KLMA_60037_GPI_GPI transfer using sugar and lipid dispatched from misfolded GPI protein_GPIR_complex | 6-O-2-O-alpha-D-mannosyl-(1-2)-{alpha-D-mannosyl-2-O-((2-aminoethyl)phosphoryl)-(1-2)-alpha-D-mannosyl-(1-6)-2-O-((2-aminoethyl)phosphoryl)-alpha-D-mannosyl-(1-4)-alpha-D-glucosaminyl}-O-inositol-P-ceramide C (C26) [endoplasmic reticulum] + KLMA_60037 [endoplasmic reticulum] -> H2O[endoplasmic reticulum] + KLMA_60037_GPI_G6 [endoplasmic reticulum] | several | - | - | -
KLMA_60037_GPI_G6_ERNG_NG_OSTC_complex ER N-glycosylation | 7 Glucose(3)Mannose(9)GlucoseNAc(2)-PP-dolichol [endoplasmic reticulum] + KLMA_60037_GPI_G6 [endoplasmic reticulum] -> 7 dolichyl phosphate[endoplasmic reticulum] + KLMA_60037_GPI_G6_G3M9 [endoplasmic reticulum] | several | - | - | -
KLMA_60037_GPI_G6_ERNG_FLI_NG_Cwh41p_complex ER Glycan trimming I | 7 H2O[endoplasmic reticulum] + KLMA_60037_GPI_G6_G3M9 [endoplasmic reticulum] -> 7 D-glucose[endoplasmic reticulum] + KLMA_60037_GPI_G6_G2M9 [endoplasmic reticulum] | several | - | - | -
KLMA_60037_GPI_G6_ERNG_FLII_NG_Rot2p_complex ER Glycan trimming II | 7 H2O[endoplasmic reticulum] + KLMA_60037_GPI_G6_G2M9 [endoplasmic reticulum] -> 7 D-glucose[endoplasmic reticulum] + KLMA_60037_GPI_G6_G1M9 [endoplasmic reticulum] | several | - | - | -
KLMA_60037_GPI_G6_ERNG_FLIII_NG_Rot2p_complex ER Glycan trimming III | 7 H2O[endoplasmic reticulum] + KLMA_60037_GPI_G6_G1M9 [endoplasmic reticulum] -> 7 D-glucose[endoplasmic reticulum] + KLMA_60037_GPI_G6_M9 [endoplasmic reticulum] | several | - | - | -
KLMA_60037_GPI_G6_ERNG_FLIV_NG_Mns1p_complex ER demanosylation I | 7 H2O[endoplasmic reticulum] + KLMA_60037_GPI_G6_M9 [endoplasmic reticulum] -> 7 D-mannose [endoplasmic reticulum] + KLMA_60037_GPI_G6_M8 [endoplasmic reticulum] | several | - | - | -
KLMA_60037_GPI_G6_M8_COPII_GPI_ERGL1C_sec_Sec12p_Sar1p_Sec23p_Sec24p_Emp24p_Erp1p_Erp2p_Erv25p_Bos1p_Bet1p_complex Pre budding complex forming for GPI-anchored proteins | H2O[endoplasmic reticulum] + GTP [endoplasmic reticulum] + KLMA_60037_GPI_G6_M8 [endoplasmic reticulum] -> H+[endoplasmic reticulum] + GDP [endoplasmic reticulum] + phosphate [endoplasmic reticulum] + KLMA_60037_GPI_G6_M8_GPI_G1_COP [endoplasmic reticulum] | several | - | - | -
KLMA_60037_GPI_G6_M8_COPII_GPI_ERGLB_Sec13p_Sec31p_Sec16p_Sed4p_Sec5p_Sec17p COPII formation | KLMA_60037_GPI_G6_M8_GPI_G1_COP [endoplasmic reticulum] -> KLMA 60037 GPI G6 M8 GPI G2 COP [cytoplasm] | several | - | - | -
KLMA_60037_GPI_G6_M8_COPII_GPI_ERGLB_Ypt1p_Uso1p_bug1p_Bet3p_Bet5p_Trs20p_Trs23p_Trs31p_Trs33p COPII fusion | H2O [cytoplasm] + GTP [cytoplasm] + KLMA 60037 GPI G6 M8 GPI G2 COP [cytoplasm] -> H+ [cytoplasm] + phosphate [cytoplasm] + GDP [cytoplasm] + KLMA 60037 GPI G6 M8[Golgi] [Golgi] | several | - | - | -
KLMA 60037 GPI G6 M9 ERAD misfold sec Kar2p complex | 56 H2O[endoplasmic reticulum] + 56 ATP [endoplasmic reticulum] + KLMA_60037_GPI_G6_M9 [endoplasmic reticulum] -> 56 H+[endoplasmic reticulum] + 56 phosphate [endoplasmic reticulum] + 56 ADP [endoplasmic reticulum] + KLMA_60037_GPI_G6_M9_misf [endoplasmic reticulum] | several | - | - | -
KLMA 30124 GPI G6 cycle accumulation sec acc kar2p complex | 50 H2O[endoplasmic reticulum] + 50 ATP [endoplasmic reticulum] + KLMA_30124_GPI_G6_misf2 [endoplasmic reticulum] -> 50 H+[endoplasmic reticulum] + 50 phosphate [endoplasmic reticulum] + 50 ADP [endoplasmic reticulum] + KLMA_30124_GPI_G6_misfolding_acc [endoplasmic reticulum] | several | - | - | -
KLMA_30152_ERNG_FLI_NG_Cwh41p_complex ER Glycan trimming I | 3 H2O[endoplasmic reticulum] + KLMA_30152_G3M9 [endoplasmic reticulum] -> 3 D-glucose[endoplasmic reticulum] + KLMA_30152_G2M9 [endoplasmic reticulum] | several | - | - | -
KLMA_30152_ERNG_FLII_NG_Rot2p_complex ER Glycan trimming II | 3 H2O[endoplasmic reticulum] + KLMA_30152_G2M9 [endoplasmic reticulum] -> 3 D-glucose[endoplasmic reticulum] + KLMA_30152_G1M9 [endoplasmic reticulum] | several | - | - | -
KLMA_30152_ERNG_FLIII_NG_Rot2p_complex ER Glycan trimming III | 3 H2O[endoplasmic reticulum] + KLMA_30152_G1M9 [endoplasmic reticulum] -> 3 D-glucose[endoplasmic reticulum] + KLMA_30152_M9 [endoplasmic reticulum] | several | - | - | -
KLMA_30152_ERNG_FLIV_NG_Mns1p_complex ER demanosylation I | 3 H2O[endoplasmic reticulum] + KLMA_30152_M9 [endoplasmic reticulum] -> 3 D-mannose [endoplasmic reticulum] + KLMA_30152_M8 [endoplasmic reticulum] | several | - | - | -
KLMA_30152_M8_s_COPII_normal_ERGL1A_sec_Sec12p_Sar1p_Sec23p_Sec24p_Erv29p_Bet1p_Bos1p_complex Pre budding complex forming for soluble proteins | H2O[endoplasmic reticulum] + GTP [endoplasmic reticulum] + KLMA_30152_M8 [endoplasmic reticulum] -> H+[endoplasmic reticulum] + GDP [endoplasmic reticulum] + phosphate [endoplasmic reticulum] + KLMA_30152_M8_COP_coated [endoplasmic reticulum] | several | - | - | -
KLMA_30152_M8_COPII_common_ERGLA_Sec12p_Sar1p_Sec23p_Sec24p_Erv29p COPII formation | KLMA_30152_M8_COP_coated [endoplasmic reticulum] -> KLMA 30152 M8 COP coated [cytoplasm] | several | - | - | -
KLMA_30152_M8_COPII_common_ERGLA_Ypt1p_Uso1p_bug1p_Bet3p_Bet5p_Trs20p_Trs23p_Trs31p_Trs33p COPII fusion | H2O [cytoplasm] + GTP [cytoplasm] + KLMA 30152 M8 COP coated [cytoplasm] -> H+ [cytoplasm] + phosphate [cytoplasm] + GDP [cytoplasm] + KLMA 30152 M8[Golgi] [Golgi] | several | - | - | -
KLMA 30152 M9 ERAD misfold sec Kar2p complex | 17 H2O[endoplasmic reticulum] + 17 ATP [endoplasmic reticulum] + KLMA_30152_M9 [endoplasmic reticulum] -> 17 H+[endoplasmic reticulum] + 17 phosphate [endoplasmic reticulum] + 17 ADP [endoplasmic reticulum] + KLMA_30152_M9_misf [endoplasmic reticulum] | several | - | - | -
KLMA_30152_M9_ER demanosylation_s_ERAD3A_sec_Mns1p_complex | 3 H2O[endoplasmic reticulum] + KLMA_30152_M9_misf_G1 [endoplasmic reticulum] -> 3 D-mannose [endoplasmic reticulum] + KLMA_30152_M9_misf_G2 [endoplasmic reticulum] | several | - | - | -
KLMA_30152_M9_ERNG_FL_NG_Htm1p_Pdi1P complex ER demanosylation | 3 H2O[endoplasmic reticulum] + KLMA_30152_M9_misf_G2 [endoplasmic reticulum] -> 3 D-mannose [endoplasmic reticulum] + KLMA_30152_M9_misf_G3 [endoplasmic reticulum] | several | - | - | -
KLMA 30152 M9 cycle accumulation sec acc kar2p complex | 170 H2O[endoplasmic reticulum] + 170 ATP [endoplasmic reticulum] + KLMA_30152_M9_misf2 [endoplasmic reticulum] -> 170 H+[endoplasmic reticulum] + 170 phosphate [endoplasmic reticulum] + 170 ADP [endoplasmic reticulum] + KLMA_30152_M9_misfolding_acc [endoplasmic reticulum] | several | - | - | -
KLMA 30155 ERAD misfold sec Kar2p complex | 14 H2O[endoplasmic reticulum] + 14 ATP [endoplasmic reticulum] + KLMA_30155 [endoplasmic reticulum] -> 14 H+[endoplasmic reticulum] + 14 phosphate [endoplasmic reticulum] + 14 ADP [endoplasmic reticulum] + KLMA_30155_misf [endoplasmic reticulum] | several | - | - | -
KLMA 30155 cycle accumulation sec acc kar2p complex | 140 H2O[endoplasmic reticulum] + 140 ATP [endoplasmic reticulum] + KLMA_30155_misf2 [endoplasmic reticulum] -> 140 H+[endoplasmic reticulum] + 140 phosphate [endoplasmic reticulum] + 140 ADP [endoplasmic reticulum] + KLMA_30155_misfolding_acc [endoplasmic reticulum] | several | - | - | -
KLMA_30155_s_COPII_normal_ERGL1A_sec_Sec12p_Sar1p_Sec23p_Sec24p_Erv29p_Bet1p_Bos1p_complex Pre budding complex forming for soluble proteins | H2O[endoplasmic reticulum] + GTP [endoplasmic reticulum] + KLMA_30155 [endoplasmic reticulum] -> H+[endoplasmic reticulum] + GDP [endoplasmic reticulum] + phosphate [endoplasmic reticulum] + KLMA_30155_COP_coated [endoplasmic reticulum] | several | - | - | -
KLMA_30155_COPII_common_ERGLA_Sec12p_Sar1p_Sec23p_Sec24p_Erv29p COPII formation | KLMA_30155_COP_coated [endoplasmic reticulum] -> KLMA 30155 COP coated [cytoplasm] | several | - | - | -
KLMA_30155_COPII_common_ERGLA_Ypt1p_Uso1p_bug1p_Bet3p_Bet5p_Trs20p_Trs23p_Trs31p_Trs33p COPII fusion | H2O [cytoplasm] + GTP [cytoplasm] + KLMA 30155 COP coated [cytoplasm] -> H+ [cytoplasm] + phosphate [cytoplasm] + GDP [cytoplasm] + KLMA_30155[Golgi] [Golgi] | several | - | - | -
KLMA 30158 ERAD misfold sec Kar2p complex | 5 H2O[endoplasmic reticulum] + 5 ATP [endoplasmic reticulum] + KLMA_30158 [endoplasmic reticulum] -> 5 H+[endoplasmic reticulum] + 5 phosphate [endoplasmic reticulum] + 5 ADP [endoplasmic reticulum] + KLMA_30158_misf [endoplasmic reticulum] | several | - | - | -
KLMA 30158 cycle accumulation sec acc kar2p complex | 50 H2O[endoplasmic reticulum] + 50 ATP [endoplasmic reticulum] + KLMA_30158_misf2 [endoplasmic reticulum] -> 50 H+[endoplasmic reticulum] + 50 phosphate [endoplasmic reticulum] + 50 ADP [endoplasmic reticulum] + KLMA_30158_misfolding_acc [endoplasmic reticulum] | several | - | - | -
KLMA_30158_COPII_TransM_ERGL1B_sec_Sec12p_Sar1p_Sec23p_Sec24p_Bet1p_Bos1p_complex Pre budding complex forming for soluble proteins | H2O[endoplasmic reticulum] + GTP [endoplasmic reticulum] + KLMA_30158 [endoplasmic reticulum] -> H+[endoplasmic reticulum] + GDP [endoplasmic reticulum] + phosphate [endoplasmic reticulum] + KLMA_30158_COP_coated [endoplasmic reticulum] | several | - | - | -
KLMA_30158_COPII_common_ERGLA_Sec12p_Sar1p_Sec23p_Sec24p_Erv29p COPII formation | KLMA_30158_COP_coated [endoplasmic reticulum] -> KLMA 30158 COP coated [cytoplasm] | several | - | - | -
KLMA_30158_COPII_common_ERGLA_Ypt1p_Uso1p_bug1p_Bet3p_Bet5p_Trs20p_Trs23p_Trs31p_Trs33p COPII fusion | H2O [cytoplasm] + GTP [cytoplasm] + KLMA 30158 COP coated [cytoplasm] -> H+ [cytoplasm] + phosphate [cytoplasm] + GDP [cytoplasm] + KLMA_30158[Golgi] [Golgi] | several | - | - | -
KLMA_30164_GPI_removal of the unsaturated acyl chain at the sn-2 position of diacylglycerol to form lyso-GPI_Per1p | H2O[endoplasmic reticulum] + KLMA_30164_GPI_G2 [endoplasmic reticulum] -> oleate [endoplasmic reticulum] + KLMA_30164_GPI_G3 [endoplasmic reticulum] | several | - | - | -
KLMA_30164_GPI_C26 saturated acyl chain is transferred to the sn-2 position_Gup1p | hexacosanoyl-CoA [endoplasmic reticulum] + KLMA_30164_GPI_G3 [endoplasmic reticulum] -> H+[endoplasmic reticulum] + coenzyme A[endoplasmic reticulum] + KLMA_30164_GPI_G4 [endoplasmic reticulum] | several | - | - | -
KLMA_30164_GPI_the lipid moiety is further changed to ceramide consisting of PHS with a hydroxy-C26 fatty acid_Cwh43p_Gpi7p_Mcd4p_complex | ceramide-3(C26) [endoplasmic reticulum] + KLMA_30164_GPI_G4 [endoplasmic reticulum] -> 1,2-diacyl-sn-glycerol[endoplasmic reticulum] + KLMA_30164_GPI_G5 [endoplasmic reticulum] | several | - | - | -
KLMA_30164_GPI_removes a PEtN on the second mannose_Ted1p | H2O[endoplasmic reticulum] + KLMA_30164_GPI_G5 [endoplasmic reticulum] -> O-phosphoethanolamine [endoplasmic reticulum] + KLMA_30164_GPI_G6 [endoplasmic reticulum] | several | - | - | -
KLMA_30164_GPI_G6_M9_ER demanosylation_s_ERAD3A_sec_Mns1p_complex | 2 H2O[endoplasmic reticulum] + KLMA_30164_GPI_G6_M9_misf_G1 [endoplasmic reticulum] -> 2 D-mannose [endoplasmic reticulum] + KLMA_30164_GPI_G6_M9_misf_G2 [endoplasmic reticulum] | several | - | - | -
KLMA_30164_GPI_G6_M9_ERNG_FL_NG_Htm1p_Pdi1P complex ER demanosylation | 2 H2O[endoplasmic reticulum] + KLMA_30164_GPI_G6_M9_misf_G2 [endoplasmic reticulum] -> 2 D-mannose [endoplasmic reticulum] + KLMA_30164_GPI_G6_M9_misf_G3 [endoplasmic reticulum] | several | - | - | -
KLMA 30164 GPI G6 M9 GPImisfoldII | H2O[endoplasmic reticulum] + KLMA_30164_GPI_G6_M9_misf_G3 [endoplasmic reticulum] -> 6-O-2-O-alpha-D-mannosyl-(1-2)-{alpha-D-mannosyl-2-O-((2-aminoethyl)phosphoryl)-(1-2)-alpha-D-mannosyl-(1-6)-2-O-((2-aminoethyl)phosphoryl)-alpha-D-mannosyl-(1-4)-alpha-D-glucosaminyl}-O-inositol-P-ceramide C (C26) [endoplasmic reticulum] + KLMA_30164_GPI_G6_M9_misf_G4 [endoplasmic reticulum] | several | - | - | -
KLMA_60281_GPI_GPI transfer using sugar and lipid dispatched from misfolded GPI protein_GPIR_complex | 6-O-2-O-alpha-D-mannosyl-(1-2)-{alpha-D-mannosyl-2-O-((2-aminoethyl)phosphoryl)-(1-2)-alpha-D-mannosyl-(1-6)-2-O-((2-aminoethyl)phosphoryl)-alpha-D-mannosyl-(1-4)-alpha-D-glucosaminyl}-O-inositol-P-ceramide C (C26) [endoplasmic reticulum] + KLMA_60281 [endoplasmic reticulum] -> H2O[endoplasmic reticulum] + KLMA_60281_GPI_G6 [endoplasmic reticulum] | several | - | - | -
KLMA_60281_GPI_G6_ERNG_NG_OSTC_complex ER N-glycosylation | Glucose(3)Mannose(9)GlucoseNAc(2)-PP-dolichol [endoplasmic reticulum] + KLMA_60281_GPI_G6 [endoplasmic reticulum] -> dolichyl phosphate[endoplasmic reticulum] + KLMA_60281_GPI_G6_G3M9 [endoplasmic reticulum] | several | - | - | -
KLMA_60281_GPI_G6_ERNG_FLI_NG_Cwh41p_complex ER Glycan trimming I | H2O[endoplasmic reticulum] + KLMA_60281_GPI_G6_G3M9 [endoplasmic reticulum] -> D-glucose[endoplasmic reticulum] + KLMA_60281_GPI_G6_G2M9 [endoplasmic reticulum] | several | - | - | -
KLMA_60281_GPI_G6_ERNG_FLII_NG_Rot2p_complex ER Glycan trimming II | H2O[endoplasmic reticulum] + KLMA_60281_GPI_G6_G2M9 [endoplasmic reticulum] -> D-glucose[endoplasmic reticulum] + KLMA_60281_GPI_G6_G1M9 [endoplasmic reticulum] | several | - | - | -
KLMA_60281_GPI_G6_ERNG_FLIII_NG_Rot2p_complex ER Glycan trimming III | H2O[endoplasmic reticulum] + KLMA_60281_GPI_G6_G1M9 [endoplasmic reticulum] -> D-glucose[endoplasmic reticulum] + KLMA_60281_GPI_G6_M9 [endoplasmic reticulum] | several | - | - | -
KLMA_60281_GPI_G6_ERNG_FLIV_NG_Mns1p_complex ER demanosylation I | H2O[endoplasmic reticulum] + KLMA_60281_GPI_G6_M9 [endoplasmic reticulum] -> D-mannose [endoplasmic reticulum] + KLMA_60281_GPI_G6_M8 [endoplasmic reticulum] | several | - | - | -
KLMA_60281_GPI_G6_M8_COPII_GPI_ERGL1C_sec_Sec12p_Sar1p_Sec23p_Sec24p_Emp24p_Erp1p_Erp2p_Erv25p_Bos1p_Bet1p_complex Pre budding complex forming for GPI-anchored proteins | H2O[endoplasmic reticulum] + GTP [endoplasmic reticulum] + KLMA_60281_GPI_G6_M8 [endoplasmic reticulum] -> H+[endoplasmic reticulum] + GDP [endoplasmic reticulum] + phosphate [endoplasmic reticulum] + KLMA_60281_GPI_G6_M8_GPI_G1_COP [endoplasmic reticulum] | several | - | - | -
KLMA_60281_GPI_G6_M8_COPII_GPI_ERGLB_Sec13p_Sec31p_Sec16p_Sed4p_Sec5p_Sec17p COPII formation | KLMA_60281_GPI_G6_M8_GPI_G1_COP [endoplasmic reticulum] -> KLMA 60281 GPI G6 M8 GPI G2 COP [cytoplasm] | several | - | - | -
KLMA_60281_GPI_G6_M8_COPII_GPI_ERGLB_Ypt1p_Uso1p_bug1p_Bet3p_Bet5p_Trs20p_Trs23p_Trs31p_Trs33p COPII fusion | H2O [cytoplasm] + GTP [cytoplasm] + KLMA 60281 GPI G6 M8 GPI G2 COP [cytoplasm] -> H+ [cytoplasm] + phosphate [cytoplasm] + GDP [cytoplasm] + KLMA 60281 GPI G6 M8[Golgi] [Golgi] | several | - | - | -
KLMA 60281 GPI G6 M9 ERAD misfold sec Kar2p complex | 10 H2O[endoplasmic reticulum] + 10 ATP [endoplasmic reticulum] + KLMA_60281_GPI_G6_M9 [endoplasmic reticulum] -> 10 H+[endoplasmic reticulum] + 10 phosphate [endoplasmic reticulum] + 10 ADP [endoplasmic reticulum] + KLMA_60281_GPI_G6_M9_misf [endoplasmic reticulum] | several | - | - | -
KLMA 30164 GPI G6 M9 cycle accumulation sec acc kar2p complex | 110 H2O[endoplasmic reticulum] + 110 ATP [endoplasmic reticulum] + KLMA_30164_GPI_G6_M9_misf2 [endoplasmic reticulum] -> 110 H+[endoplasmic reticulum] + 110 phosphate [endoplasmic reticulum] + 110 ADP [endoplasmic reticulum] + KLMA_30164_GPI_G6_M9_misfolding_acc [endoplasmic reticulum] | several | - | - | -
KLMA_30194_ERNG_FLI_NG_Cwh41p_complex ER Glycan trimming I | 6 H2O[endoplasmic reticulum] + KLMA_30194_G3M9 [endoplasmic reticulum] -> 6 D-glucose[endoplasmic reticulum] + KLMA_30194_G2M9 [endoplasmic reticulum] | several | - | - | -
KLMA_30194_ERNG_FLII_NG_Rot2p_complex ER Glycan trimming II | 6 H2O[endoplasmic reticulum] + KLMA_30194_G2M9 [endoplasmic reticulum] -> 6 D-glucose[endoplasmic reticulum] + KLMA_30194_G1M9 [endoplasmic reticulum] | several | - | - | -
KLMA_30194_ERNG_FLIII_NG_Rot2p_complex ER Glycan trimming III | 6 H2O[endoplasmic reticulum] + KLMA_30194_G1M9 [endoplasmic reticulum] -> 6 D-glucose[endoplasmic reticulum] + KLMA_30194_M9 [endoplasmic reticulum] | several | - | - | -
KLMA_30194_ERNG_FLIV_NG_Mns1p_complex ER demanosylation I | 6 H2O[endoplasmic reticulum] + KLMA_30194_M9 [endoplasmic reticulum] -> 6 D-mannose [endoplasmic reticulum] + KLMA_30194_M8 [endoplasmic reticulum] | several | - | - | -
KLMA_30194_M8_COPII_TransM_ERGL1B_sec_Sec12p_Sar1p_Sec23p_Sec24p_Bet1p_Bos1p_complex Pre budding complex forming for soluble proteins | H2O[endoplasmic reticulum] + GTP [endoplasmic reticulum] + KLMA_30194_M8 [endoplasmic reticulum] -> H+[endoplasmic reticulum] + GDP [endoplasmic reticulum] + phosphate [endoplasmic reticulum] + KLMA_30194_M8_COP_coated [endoplasmic reticulum] | several | - | - | -
KLMA_30194_M8_COPII_common_ERGLA_Sec12p_Sar1p_Sec23p_Sec24p_Erv29p COPII formation | KLMA_30194_M8_COP_coated [endoplasmic reticulum] -> KLMA 30194 M8 COP coated [cytoplasm] | several | - | - | -
KLMA_30194_M8_COPII_common_ERGLA_Ypt1p_Uso1p_bug1p_Bet3p_Bet5p_Trs20p_Trs23p_Trs31p_Trs33p COPII fusion | H2O [cytoplasm] + GTP [cytoplasm] + KLMA 30194 M8 COP coated [cytoplasm] -> H+ [cytoplasm] + phosphate [cytoplasm] + GDP [cytoplasm] + KLMA 30194 M8[Golgi] [Golgi] | several | - | - | -
KLMA 30194 M9 ERAD misfold sec Kar2p complex | 23 H2O[endoplasmic reticulum] + 23 ATP [endoplasmic reticulum] + KLMA_30194_M9 [endoplasmic reticulum] -> 23 H+[endoplasmic reticulum] + 23 phosphate [endoplasmic reticulum] + 23 ADP [endoplasmic reticulum] + KLMA_30194_M9_misf [endoplasmic reticulum] | several | - | - | -
KLMA_30194_M9_ER demanosylation_s_ERAD3A_sec_Mns1p_complex | 6 H2O[endoplasmic reticulum] + KLMA_30194_M9_misf_G1 [endoplasmic reticulum] -> 6 D-mannose [endoplasmic reticulum] + KLMA_30194_M9_misf_G2 [endoplasmic reticulum] | several | - | - | -
KLMA_30194_M9_ERNG_FL_NG_Htm1p_Pdi1P complex ER demanosylation | 6 H2O[endoplasmic reticulum] + KLMA_30194_M9_misf_G2 [endoplasmic reticulum] -> 6 D-mannose [endoplasmic reticulum] + KLMA_30194_M9_misf_G3 [endoplasmic reticulum] | several | - | - | -
KLMA 30194 M9 cycle accumulation sec acc kar2p complex | 230 H2O[endoplasmic reticulum] + 230 ATP [endoplasmic reticulum] + KLMA_30194_M9_misf2 [endoplasmic reticulum] -> 230 H+[endoplasmic reticulum] + 230 phosphate [endoplasmic reticulum] + 230 ADP [endoplasmic reticulum] + KLMA_30194_M9_misfolding_acc [endoplasmic reticulum] | several | - | - | -
KLMA_30204_ERNG_FLI_NG_Cwh41p_complex ER Glycan trimming I | H2O[endoplasmic reticulum] + KLMA_30204_G3M9 [endoplasmic reticulum] -> D-glucose[endoplasmic reticulum] + KLMA_30204_G2M9 [endoplasmic reticulum] | several | - | - | -
KLMA_30204_ERNG_FLII_NG_Rot2p_complex ER Glycan trimming II | H2O[endoplasmic reticulum] + KLMA_30204_G2M9 [endoplasmic reticulum] -> D-glucose[endoplasmic reticulum] + KLMA_30204_G1M9 [endoplasmic reticulum] | several | - | - | -
KLMA_30204_ERNG_FLIII_NG_Rot2p_complex ER Glycan trimming III | H2O[endoplasmic reticulum] + KLMA_30204_G1M9 [endoplasmic reticulum] -> D-glucose[endoplasmic reticulum] + KLMA_30204_M9 [endoplasmic reticulum] | several | - | - | -
KLMA_30204_ERNG_FLIV_NG_Mns1p_complex ER demanosylation I | H2O[endoplasmic reticulum] + KLMA_30204_M9 [endoplasmic reticulum] -> D-mannose [endoplasmic reticulum] + KLMA_30204_M8 [endoplasmic reticulum] | several | - | - | -
KLMA_30204_M8_COPII_TransM_ERGL1B_sec_Sec12p_Sar1p_Sec23p_Sec24p_Bet1p_Bos1p_complex Pre budding complex forming for soluble proteins | H2O[endoplasmic reticulum] + GTP [endoplasmic reticulum] + KLMA_30204_M8 [endoplasmic reticulum] -> H+[endoplasmic reticulum] + GDP [endoplasmic reticulum] + phosphate [endoplasmic reticulum] + KLMA_30204_M8_COP_coated [endoplasmic reticulum] | several | - | - | -
KLMA_30204_M8_COPII_common_ERGLA_Sec12p_Sar1p_Sec23p_Sec24p_Erv29p COPII formation | KLMA_30204_M8_COP_coated [endoplasmic reticulum] -> KLMA 30204 M8 COP coated [cytoplasm] | several | - | - | -
KLMA_30204_M8_COPII_common_ERGLA_Ypt1p_Uso1p_bug1p_Bet3p_Bet5p_Trs20p_Trs23p_Trs31p_Trs33p COPII fusion | H2O [cytoplasm] + GTP [cytoplasm] + KLMA 30204 M8 COP coated [cytoplasm] -> H+ [cytoplasm] + phosphate [cytoplasm] + GDP [cytoplasm] + KLMA 30204 M8[Golgi] [Golgi] | several | - | - | -
KLMA 30204 M9 ERAD misfold sec Kar2p complex | 13 H2O[endoplasmic reticulum] + 13 ATP [endoplasmic reticulum] + KLMA_30204_M9 [endoplasmic reticulum] -> 13 H+[endoplasmic reticulum] + 13 phosphate [endoplasmic reticulum] + 13 ADP [endoplasmic reticulum] + KLMA_30204_M9_misf [endoplasmic reticulum] | several | - | - | -
KLMA_30204_M9_ER demanosylation_s_ERAD3A_sec_Mns1p_complex | H2O[endoplasmic reticulum] + KLMA_30204_M9_misf_G1 [endoplasmic reticulum] -> D-mannose [endoplasmic reticulum] + KLMA_30204_M9_misf_G2 [endoplasmic reticulum] | several | - | - | -
KLMA_30204_M9_ERNG_FL_NG_Htm1p_Pdi1P complex ER demanosylation | H2O[endoplasmic reticulum] + KLMA_30204_M9_misf_G2 [endoplasmic reticulum] -> D-mannose [endoplasmic reticulum] + KLMA_30204_M9_misf_G3 [endoplasmic reticulum] | several | - | - | -
KLMA 30204 M9 cycle accumulation sec acc kar2p complex | 130 H2O[endoplasmic reticulum] + 130 ATP [endoplasmic reticulum] + KLMA_30204_M9_misf2 [endoplasmic reticulum] -> 130 H+[endoplasmic reticulum] + 130 phosphate [endoplasmic reticulum] + 130 ADP [endoplasmic reticulum] + KLMA_30204_M9_misfolding_acc [endoplasmic reticulum] | several | - | - | -
KLMA 30208 ERAD misfold sec Kar2p complex | 3 H2O[endoplasmic reticulum] + 3 ATP [endoplasmic reticulum] + KLMA_30208 [endoplasmic reticulum] -> 3 H+[endoplasmic reticulum] + 3 phosphate [endoplasmic reticulum] + 3 ADP [endoplasmic reticulum] + KLMA_30208_misf [endoplasmic reticulum] | several | - | - | -
KLMA 30208 cycle accumulation sec acc kar2p complex | 30 H2O[endoplasmic reticulum] + 30 ATP [endoplasmic reticulum] + KLMA_30208_misf2 [endoplasmic reticulum] -> 30 H+[endoplasmic reticulum] + 30 phosphate [endoplasmic reticulum] + 30 ADP [endoplasmic reticulum] + KLMA_30208_misfolding_acc [endoplasmic reticulum] | several | - | - | -
KLMA_30208_COPII_TransM_ERGL1B_sec_Sec12p_Sar1p_Sec23p_Sec24p_Bet1p_Bos1p_complex Pre budding complex forming for soluble proteins | H2O[endoplasmic reticulum] + GTP [endoplasmic reticulum] + KLMA_30208 [endoplasmic reticulum] -> H+[endoplasmic reticulum] + GDP [endoplasmic reticulum] + phosphate [endoplasmic reticulum] + KLMA_30208_COP_coated [endoplasmic reticulum] | several | - | - | -
KLMA_30208_COPII_common_ERGLA_Sec12p_Sar1p_Sec23p_Sec24p_Erv29p COPII formation | KLMA_30208_COP_coated [endoplasmic reticulum] -> KLMA 30208 COP coated [cytoplasm] | several | - | - | -
KLMA_30208_COPII_common_ERGLA_Ypt1p_Uso1p_bug1p_Bet3p_Bet5p_Trs20p_Trs23p_Trs31p_Trs33p COPII fusion | H2O [cytoplasm] + GTP [cytoplasm] + KLMA 30208 COP coated [cytoplasm] -> H+ [cytoplasm] + phosphate [cytoplasm] + GDP [cytoplasm] + KLMA_30208[Golgi] [Golgi] | several | - | - | -
KLMA 30221 ERAD misfold sec Kar2p complex | 13 H2O[endoplasmic reticulum] + 13 ATP [endoplasmic reticulum] + KLMA_30221 [endoplasmic reticulum] -> 13 H+[endoplasmic reticulum] + 13 phosphate [endoplasmic reticulum] + 13 ADP [endoplasmic reticulum] + KLMA_30221_misf [endoplasmic reticulum] | several | - | - | -
KLMA 30221 cycle accumulation sec acc kar2p complex | 130 H2O[endoplasmic reticulum] + 130 ATP [endoplasmic reticulum] + KLMA_30221_misf2 [endoplasmic reticulum] -> 130 H+[endoplasmic reticulum] + 130 phosphate [endoplasmic reticulum] + 130 ADP [endoplasmic reticulum] + KLMA_30221_misfolding_acc [endoplasmic reticulum] | several | - | - | -
KLMA_30221_COPII_TransM_ERGL1B_sec_Sec12p_Sar1p_Sec23p_Sec24p_Bet1p_Bos1p_complex Pre budding complex forming for soluble proteins | H2O[endoplasmic reticulum] + GTP [endoplasmic reticulum] + KLMA_30221 [endoplasmic reticulum] -> H+[endoplasmic reticulum] + GDP [endoplasmic reticulum] + phosphate [endoplasmic reticulum] + KLMA_30221_COP_coated [endoplasmic reticulum] | several | - | - | -
KLMA_30221_COPII_common_ERGLA_Sec12p_Sar1p_Sec23p_Sec24p_Erv29p COPII formation | KLMA_30221_COP_coated [endoplasmic reticulum] -> KLMA 30221 COP coated [cytoplasm] | several | - | - | -
KLMA_30221_COPII_common_ERGLA_Ypt1p_Uso1p_bug1p_Bet3p_Bet5p_Trs20p_Trs23p_Trs31p_Trs33p COPII fusion | H2O [cytoplasm] + GTP [cytoplasm] + KLMA 30221 COP coated [cytoplasm] -> H+ [cytoplasm] + phosphate [cytoplasm] + GDP [cytoplasm] + KLMA_30221[Golgi] [Golgi] | several | - | - | -
KLMA_30233_ERNG_FLI_NG_Cwh41p_complex ER Glycan trimming I | 3 H2O[endoplasmic reticulum] + KLMA_30233_G3M9 [endoplasmic reticulum] -> 3 D-glucose[endoplasmic reticulum] + KLMA_30233_G2M9 [endoplasmic reticulum] | several | - | - | -
KLMA_30233_ERNG_FLII_NG_Rot2p_complex ER Glycan trimming II | 3 H2O[endoplasmic reticulum] + KLMA_30233_G2M9 [endoplasmic reticulum] -> 3 D-glucose[endoplasmic reticulum] + KLMA_30233_G1M9 [endoplasmic reticulum] | several | - | - | -
KLMA_30233_ERNG_FLIII_NG_Rot2p_complex ER Glycan trimming III | 3 H2O[endoplasmic reticulum] + KLMA_30233_G1M9 [endoplasmic reticulum] -> 3 D-glucose[endoplasmic reticulum] + KLMA_30233_M9 [endoplasmic reticulum] | several | - | - | -
KLMA_30233_ERNG_FLIV_NG_Mns1p_complex ER demanosylation I | 3 H2O[endoplasmic reticulum] + KLMA_30233_M9 [endoplasmic reticulum] -> 3 D-mannose [endoplasmic reticulum] + KLMA_30233_M8 [endoplasmic reticulum] | several | - | - | -
KLMA_30233_M8_COPII_TransM_ERGL1B_sec_Sec12p_Sar1p_Sec23p_Sec24p_Bet1p_Bos1p_complex Pre budding complex forming for soluble proteins | H2O[endoplasmic reticulum] + GTP [endoplasmic reticulum] + KLMA_30233_M8 [endoplasmic reticulum] -> H+[endoplasmic reticulum] + GDP [endoplasmic reticulum] + phosphate [endoplasmic reticulum] + KLMA_30233_M8_COP_coated [endoplasmic reticulum] | several | - | - | -
KLMA_30233_M8_COPII_common_ERGLA_Sec12p_Sar1p_Sec23p_Sec24p_Erv29p COPII formation | KLMA_30233_M8_COP_coated [endoplasmic reticulum] -> KLMA 30233 M8 COP coated [cytoplasm] | several | - | - | -
KLMA_30233_M8_COPII_common_ERGLA_Ypt1p_Uso1p_bug1p_Bet3p_Bet5p_Trs20p_Trs23p_Trs31p_Trs33p COPII fusion | H2O [cytoplasm] + GTP [cytoplasm] + KLMA 30233 M8 COP coated [cytoplasm] -> H+ [cytoplasm] + phosphate [cytoplasm] + GDP [cytoplasm] + KLMA 30233 M8[Golgi] [Golgi] | several | - | - | -
KLMA 30233 M9 ERAD misfold sec Kar2p complex | 19 H2O[endoplasmic reticulum] + 19 ATP [endoplasmic reticulum] + KLMA_30233_M9 [endoplasmic reticulum] -> 19 H+[endoplasmic reticulum] + 19 phosphate [endoplasmic reticulum] + 19 ADP [endoplasmic reticulum] + KLMA_30233_M9_misf [endoplasmic reticulum] | several | - | - | -
KLMA_30233_M9_ER demanosylation_s_ERAD3A_sec_Mns1p_complex | 3 H2O[endoplasmic reticulum] + KLMA_30233_M9_misf_G1 [endoplasmic reticulum] -> 3 D-mannose [endoplasmic reticulum] + KLMA_30233_M9_misf_G2 [endoplasmic reticulum] | several | - | - | -
KLMA_30233_M9_ERNG_FL_NG_Htm1p_Pdi1P complex ER demanosylation | 3 H2O[endoplasmic reticulum] + KLMA_30233_M9_misf_G2 [endoplasmic reticulum] -> 3 D-mannose [endoplasmic reticulum] + KLMA_30233_M9_misf_G3 [endoplasmic reticulum] | several | - | - | -
KLMA 30233 M9 cycle accumulation sec acc kar2p complex | 190 H2O[endoplasmic reticulum] + 190 ATP [endoplasmic reticulum] + KLMA_30233_M9_misf2 [endoplasmic reticulum] -> 190 H+[endoplasmic reticulum] + 190 phosphate [endoplasmic reticulum] + 190 ADP [endoplasmic reticulum] + KLMA_30233_M9_misfolding_acc [endoplasmic reticulum] | several | - | - | -
KLMA_30234_GPI_removal of the unsaturated acyl chain at the sn-2 position of diacylglycerol to form lyso-GPI_Per1p | H2O[endoplasmic reticulum] + KLMA_30234_GPI_G2 [endoplasmic reticulum] -> oleate [endoplasmic reticulum] + KLMA_30234_GPI_G3 [endoplasmic reticulum] | several | - | - | -
KLMA_30234_GPI_C26 saturated acyl chain is transferred to the sn-2 position_Gup1p | hexacosanoyl-CoA [endoplasmic reticulum] + KLMA_30234_GPI_G3 [endoplasmic reticulum] -> H+[endoplasmic reticulum] + coenzyme A[endoplasmic reticulum] + KLMA_30234_GPI_G4 [endoplasmic reticulum] | several | - | - | -

Subsystem: Transport